Glyoxylate and dicarboxylate metabolism in Streptomyces vietnamensis
Subsystem of KBase model GCF_000830005.1, a genome-scale metabolic model of Streptomyces vietnamensis. It holds 12 reactions and 35 genes.
The model file names no subsystems; reactions are grouped by the subsystem or pathway that their identifiers have in BiGG, VMH, KEGG or MetaCyc, so a group may be only a fragment of its pathway.

- NAD + Glycerate ⇌ NADH + H+ + Tartronate semialdehyde in the cytosol. (R)-Glycerate:NAD+ oxidoreductase (EC 1.1.1.60), encoded by SVTN_RS01120 and SVTN_RS30260.
- Hydroxypyruvate ⇌ Tartronate semialdehyde in the cytosol. hydroxypyruvate aldose-ketose-isomerase (EC 5.3.1.22), encoded by SVTN_RS30265.
- NADP + Glycerate ⇌ NADPH + H+ + Tartronate semialdehyde in the cytosol. (R)-Glycerate:NADP+ oxidoreductase (EC 1.1.1.60), encoded by SVTN_RS01120 and SVTN_RS30260.
- NADP + (R)-3-Hydroxybutanoyl-CoA ⇌ NADPH + H+ + Acetoacetyl-CoA in the cytosol. (R)-3-Hydroxybutanoyl-CoA:NADP+ oxidoreductase (EC 1.1.1.36), encoded by SVTN_RS08730 and SVTN_RS28610.
- 2 H2O2 → 2 H2O + O2 in the cytosol. hydrogen-peroxide:hydrogen-peroxide oxidoreductase (EC 1.11.1.21, 1.11.1.6), encoded by SVTN_RS30255 and SVTN_RS37835 and SVTN_RS32545 and SVTN_RS34615 and SVTN_RS28955 and SVTN_RS25235.
- 4-Hydroxy-2-oxoglutarate ⇌ Pyruvate + Glyoxalate in the cytosol. 4-hydroxy-2-oxoglutarate glyoxylate-lyase (pyruvate-forming) (EC 4.1.3.16, 4.1.3.42), encoded by SVTN_RS11205.
- H2O + NAD + Glyoxalate ⇌ NADH + 2 H+ + Oxalate in the cytosol. aldehyde dehydrogenase (glyoxylate, NAD), encoded by SVTN_RS16130 and SVTN_RS35690 and SVTN_RS23795 and SVTN_RS11440 and SVTN_RS23790 and SVTN_RS35985 and SVTN_RS36510 and SVTN_RS23240 and SVTN_RS02120 and SVTN_RS37370 and SVTN_RS08080 and SVTN_RS37900 and SVTN_RS04600.
- 2 Glyoxalate + H+ → CO2 + Tartronate semialdehyde in the cytosol. glyoxylate carboxy-lyase (dimerizing; tartronate-semialdehyde-forming) (EC 4.1.1.47), encoded by SVTN_RS30240.
- H2O + 10-Formyltetrahydrofolate → Formate + H+ + Tetrahydrofolate in the cytosol. 10-Formyltetrahydrofolate amidohydrolase (EC 3.5.1.10), encoded by SVTN_RS36995 and SVTN_RS21925.
- NAD + Formate → NADH + CO2 in the cytosol. Formate:NAD+ oxidoreductase (EC 1.17.1.9, 1.2.1.2), encoded by (SVTN_RS09620 and SVTN_RS31905) or (SVTN_RS31080 and SVTN_RS31875).
- 2 L-Glutamate + 2 Oxidizedferredoxin ⇌ 2-Oxoglutarate + L-Glutamine + 2 H+ + 2 Reducedferredoxin in the cytosol. L-Glutamate:ferredoxin oxidoreductase (transaminating) (EC 1.4.7.1), encoded by SVTN_RS01945 and SVTN_RS33120.
- H2O + 2-Phosphoglycolate → Phosphate + Glycolate in the cytosol. 2-Phosphoglycolate phosphohydrolase (EC 3.1.3.18), encoded by SVTN_RS22070.